One subsystem of reduced_model_S7 (LewisLabUCSD/iCHO3K), a genome-scale metabolic model of an organism or community that the file does not name: 96 reactions and 25 genes.

1. fatty-acid--CoA ligase (n-C19:1)
   coenzyme a + atp c10h12n5o13p3 + pristanic acid → diphosphate + amp c10h12n5o7p + pristanoyl-coa; 2,6,10,14-tetramethylpentadecanoyl-coa  (peroxisome)
   Genes: Slc27a2 or Acsl1

2. transport of 2-methylcrotonoyl-CoA into cytosol
   trans-2-methylbut-2-enoyl-coa [mitochondrion] ⇌ trans-2-methylbut-2-enoyl-coa [cytosol]
   Genes: Dbi

3. production of tiglylcarnitine
   l-carnitine + trans-2-methylbut-2-enoyl-coa ⇌ coenzyme a + tiglyl carnitine; (e)-2-methylbut-2-enoyl carnitin  (cytosol)
   Genes: Cpt1c or Cpt1a or Cpt1b

4. transport of tiglyl carnitine into the extra cellular fluid
   tiglyl carnitine; (e)-2-methylbut-2-enoyl carnitin [cytosol] → tiglyl carnitine; (e)-2-methylbut-2-enoyl carnitin [extracellular space]

5. transport of (R)-3-hydroxybutanoyl-CoA into cytosol
   (r)-3-hydroxybutanoyl-coa(4-) [mitochondrion] ⇌ (r)-3-hydroxybutanoyl-coa(4-) [cytosol]
   Genes: Dbi

6. production of 3-hydroxybytyryl carnitinec
   l-carnitine + (r)-3-hydroxybutanoyl-coa(4-) ⇌ coenzyme a + 3-hydroxy butyryl carnitine  (cytosol)
   Genes: Cpt1c or Cpt1a or Cpt1b

7. transport of 3-hydroxy butyryl carnitine into extra cellular space
   3-hydroxy butyryl carnitine [cytosol] → 3-hydroxy butyryl carnitine [extracellular space]

8. production of adipoyl carnitine
   l-carnitine + adipoyl-coa; 5-carboxypentanoyl-coa ⇌ coenzyme a + adipoyl carnitine; 5-carboxypentanoyl carnitine  (peroxisome)
   Genes: Crot

9. transport of adipoyl carnitine into cytosol
   adipoyl carnitine; 5-carboxypentanoyl carnitine [peroxisome] ⇌ adipoyl carnitine; 5-carboxypentanoyl carnitine [cytosol]
   Genes: Slc25a20

10. production of adipoylcarnitine
   l-carnitine + adipoyl-coa; 5-carboxypentanoyl-coa ⇌ coenzyme a + adipoyl carnitine; 5-carboxypentanoyl carnitine  (cytosol)
   Genes: Cpt1c or Cpt1a or Cpt1b

11. thioesterification of adipoyl coA for release into cytosol
   h2o + adipoyl-coa; 5-carboxypentanoyl-coa → proton + coenzyme a + adipic acid; hexane-1,6-dioic acid  (peroxisome)
   Genes: LOC100761464

12. transport into cytosol (diffusion)
   adipic acid; hexane-1,6-dioic acid [peroxisome] ⇌ adipic acid; hexane-1,6-dioic acid [cytosol]

13. activation of adipic acid for formation of adipoyl carnitine
   atp c10h12n5o13p3 + coenzyme a + adipic acid; hexane-1,6-dioic acid → amp c10h12n5o7p + diphosphate + adipoyl-coa; 5-carboxypentanoyl-coa  (cytosol)

14. transport of Alanylalanine by the apical PEPT1 amino acid transporters across the brush border cells of the enterocytes of the intestine and renal cells
   proton [extracellular space] + d-alanyl-d-alanine [extracellular space] → proton [cytosol] + d-alanyl-d-alanine [cytosol]
   Genes: Slc15a1

15. Hydrolysis of Alanylalanine
   h2o + d-alanyl-d-alanine → 2 l-alanine  (cytosol)
   Genes: Cndp1 or Cndp2

16. transport of Alanine by y+LAT1 or y+LAT2 with co-transporter of h in small intestine and kidney
   l-argininium(1+) [cytosol] + proton [extracellular space] + l-alanine [extracellular space] → proton [cytosol] + l-alanine [cytosol] + l-argininium(1+) [extracellular space]
   Genes: (Slc3a2 and Slc7a6) or (Slc3a2 and Slc7a7)

17. transport of beta alanine into the intestinal cells by beta transport system
   2 sodium [extracellular space] + beta-alanine [extracellular space] + chloride [extracellular space] → beta-alanine [cytosol] + 2 sodium [cytosol] + chloride [cytosol]
   Genes: Slc6a6

18. production of 3-OHdecanoylcarnitinec
   l-carnitine + (s)-3-hydroxydecanoyl-coa ⇌ coenzyme a + 3-hydroxydecanoylcarnitine  (cytosol)
   Genes: Cpt1c or Cpt1a or Cpt1b

19. transport of 3-hydroxydecanoyl carnitine into extra cellular space
   3-hydroxydecanoylcarnitine [cytosol] → 3-hydroxydecanoylcarnitine [extracellular space]

20. transport of acetylcarnitine from peroxisomes to cytosol
   o acetylcarnitine c9h17no4 [peroxisome] ⇌ o acetylcarnitine c9h17no4 [cytosol]
   Genes: Slc25a20

21. production of propionylcarnitine
   propanoyl-coa + l-carnitine ⇌ coenzyme a + propionyl-carnitine  (cytosol)
   Genes: Cpt1a or Cpt1b or Cpt1c

22. production of butyrylcarnitine
   l-carnitine + butanoyl-coa ⇌ coenzyme a + butyryl carnitine  (cytosol)
   Genes: Cpt1a or Cpt1b or Cpt1c

23. transport of bytyrylcarnitine into mitochondrial matrix
   butyryl carnitine [cytosol] → butyryl carnitine [mitochondrion]
   Genes: Slc25a20

24. production of octanoylcarnitine
   l-carnitine + octenoyl coenzyme a ⇌ coenzyme a + octanoyl carnitine  (cytosol)
   Genes: Cpt1c or Cpt1a or Cpt1b

25. transport of dimethylnonanoylcarnitine from peroxisomes to cytosol
   4,8 dimethylnonanoyl carnitine [peroxisome] → 4,8 dimethylnonanoyl carnitine [cytosol]
   Genes: Slc25a20

26. transport of Glutamine by y+LAT1 or y+LAT2 with co-transporter of h in small intestine and kidney
   l-argininium(1+) [cytosol] + proton [extracellular space] + l-glutamine [extracellular space] → proton [cytosol] + l-glutamine [cytosol] + l-argininium(1+) [extracellular space]
   Genes: (Slc3a2 and Slc7a6) or (Slc3a2 and Slc7a7)

27. transport of Glycyl-glycine by the apical PEPT1 amino acid transporters across the brush border cells of the enterocytes of the intestine and renal cells
   glycylglycine c4h8n2o3 [extracellular space] → glycylglycine c4h8n2o3 [cytosol]
   Genes: Slc15a1

28. hydrolysis of glycylycine for uptake
   h2o + glycylglycine c4h8n2o3 → 2 glycine  (cytosol)
   Genes: Cndp1 or Cndp2

29. hydrolysis of glycylproline in the small intestine for cellular uptake
   h2o + l-prolinylglycine ⇌ l-proline + glycine  (cytosol)
   Genes: Pepd

30. transport of Glycylleucine by the apical PEPT1 amino acid transporters across the brush border cells of the enterocytes of the intestine and renal cells
   proton [extracellular space] + glycylleucine [extracellular space] → proton [cytosol] + glycylleucine [cytosol]
   Genes: Slc15a1

31. hydrolysis of Glycylleucine in the small intestine for cellular uptake, EC 3.4.11.2
   h2o + glycylleucine → glycine + l-leucine  (cytosol)
   Genes: Dpep1 or Cndp2

32. transport of 3,4-Dihydroxy-L-phenylalanine by LAT1 in association with 4F2hc, across the apical surface of the membranes.
   l-leucine [cytosol] + 3,4-dihydroxy-l-phenylalanine; L-Dopa [extracellular space] → 3,4-dihydroxy-l-phenylalanine; L-Dopa [cytosol] + l-leucine [extracellular space]
   Genes: Slc7a5 and Slc3a2

33. transport of Leucine by y+LAT1 or y+LAT2 with co-transporter of h in small intestine and kidney
   l-argininium(1+) [cytosol] + proton [extracellular space] + l-leucine [extracellular space] → proton [cytosol] + l-leucine [cytosol] + l-argininium(1+) [extracellular space]
   Genes: (Slc3a2 and Slc7a6) or (Slc3a2 and Slc7a7)

34. hydrolysis of Leucylleucine in the small intestine for cellular uptake, EC 3.4.13
   h2o + leucylleucine ⇌ 2 l-leucine  (cytosol)
   Genes: Lap3

35. transport of Glycylproline by the apical PEPT1 amino acid transporters across the brush border cells of the enterocytes of the intestine and renal cells
   proton [extracellular space] + glycylproline [extracellular space] → proton [cytosol] + glycylproline [cytosol]
   Genes: Slc15a1

36. hydrolysis of Prolylglycine in the small intestine for cellular uptake, EC 3.4.13.18
   h2o + glycylproline → l-proline + glycine  (cytosol)
   Genes: Pepd

37. Transport of Glycylsarcosine by the apical PEPT1 amino acid transporters across the brush border cells of the enterocytes of the intestine, renal cells and brain.
   proton [extracellular space] + glycylsarcosine [extracellular space] → proton [cytosol] + glycylsarcosine [cytosol]
   Genes: Slc15a1

38. Hydrolysis of glycylsarcosine for uptake
   h2o + glycylsarcosine → glycine + sarcosine c3h7no2  (cytosol)
   Genes: Tpp1

39. transport of (S)-3-Hydroxydodecanoyl-CoA from mitochondria into the cytosol
   (s)-3-hydroxydodecanoyl-coa [mitochondrion] ⇌ (s)-3-hydroxydodecanoyl-coa [cytosol]
   Genes: Dbi

40. production of 3-OHdodecanoylcarnitinec
   l-carnitine + (s)-3-hydroxydodecanoyl-coa ⇌ coenzyme a + 3-hydroxydodecanoylcarnitine  (cytosol)
   Genes: Cpt1c or Cpt1a or Cpt1b

41. transport of 3-hydroxydodecanoyl carnitine into extra cellular space
   3-hydroxydodecanoylcarnitine [cytosol] → 3-hydroxydodecanoylcarnitine [extracellular space]

42. transport of 3-hydroxyhexadecanoylcoa from mitochondria into the cytosol
   3-hydroxyhexadecanoylcoa [mitochondrion] ⇌ 3-hydroxyhexadecanoylcoa [cytosol]
   Genes: Dbi

43. production of 3-hydroxyhexadecanoylcarnitinec
   l-carnitine + 3-hydroxyhexadecanoylcoa ⇌ coenzyme a + 3-hydroxyhexadecanoylcarnitine  (cytosol)
   Genes: Cpt1a or Cpt1b or Cpt1c

44. transport of 3-hydroxyhexadecanoyl carnitine into extra cellular space
   3-hydroxyhexadecanoylcarnitine [cytosol] → 3-hydroxyhexadecanoylcarnitine [extracellular space]

45. Transport of L-Histidine by y+LAT1 or y+LAT2 transporters in small intestine and kidney
   l-argininium(1+) [cytosol] + sodium [extracellular space] + l-histidine [extracellular space] → l-histidine [cytosol] + sodium [cytosol] + l-argininium(1+) [extracellular space]
   Genes: (Slc3a2 and Slc7a6) or (Slc7a7 and Slc3a2)

46. Transport of Histidine by y+LAT1 or y+LAT2 with co-transporter of h in small intestine and kidney
   l-argininium(1+) [cytosol] + proton [extracellular space] + l-histidine [extracellular space] → proton [cytosol] + l-histidine [cytosol] + l-argininium(1+) [extracellular space]
   Genes: (Slc3a2 and Slc7a6) or (Slc7a7 and Slc3a2)

47. transport of (S)-3-Hydroxytetradecanoyl-CoA from mitochondria into the cytosol
   (s)-3-hydroxytetradecanoyl-coa [mitochondrion] ⇌ (s)-3-hydroxytetradecanoyl-coa [cytosol]
   Genes: Dbi

48. production of 3-hydroxytetradecanoylcarnitine
   l-carnitine + (s)-3-hydroxytetradecanoyl-coa ⇌ coenzyme a + 3-hydroxy-tetradecanoyl carnitine  (cytosol)
   Genes: Cpt1c or Cpt1a or Cpt1b

49. transport of 3-hydroxy-tetradecanoyl carnitine into extra cellular space
   3-hydroxy-tetradecanoyl carnitine [cytosol] → 3-hydroxy-tetradecanoyl carnitine [extracellular space]

50. transport of Isovaleryl-CoA from mitochondria into cytosol
   isovaleryl-coa [mitochondrion] → isovaleryl-coa [cytosol]
   Genes: Dbi

51. production of isovalerylcarnitine
   l-carnitine + isovaleryl-coa ⇌ coenzyme a + isovaleryl carnitine  (cytosol)
   Genes: Cpt1c or Cpt1a or Cpt1b

52. transport of isovaleryl carnitine into the extra cellular space
   isovaleryl carnitine [cytosol] → isovaleryl carnitine [extracellular space]

53. transport of Leucylleucine by the apical PEPT1 amino acid transporters across the brush border cells of the enterocytes of the intestine and renal cells
   proton [extracellular space] + leucylleucine [extracellular space] → proton [cytosol] + leucylleucine [cytosol]
   Genes: Slc15a1

54. uptake of linoleic acid by the enterocytes
   atp c10h12n5o13p3 [cytosol] + coenzyme a [cytosol] + Linoleic Acid [extracellular space] → amp c10h12n5o7p [cytosol] + diphosphate [cytosol] + linoleic coenzyme a [cytosol]
   Genes: Slc27a4

55. Malonyl-CoA Decarboxylase cytoplasmic, EC 4.1.1.9
   proton + malonyl coa c24h33n7o19p3s → co2 + acetyl-coa  (cytosol)
   Genes: Mlycd

56. transport of Methionine by y+LAT1 or y+LAT2 with co-transporter of h in small intestine and kidney
   l-argininium(1+) [cytosol] + proton [extracellular space] + l-methionine [extracellular space] → proton [cytosol] + l-methionine [cytosol] + l-argininium(1+) [extracellular space]
   Genes: (Slc3a2 and Slc7a6) or (Slc3a2 and Slc7a7)

57. uptake of octadecenoate by the enterocytes
   atp c10h12n5o13p3 [cytosol] + coenzyme a [cytosol] + octadecenoate (n-c18:1) [extracellular space] → amp c10h12n5o7p [cytosol] + diphosphate [cytosol] + octadecenoyl-coa (n-c18:1coa) [cytosol]
   Genes: Slc27a4

58. transport of Phenylalanine by y+LAT1 or y+LAT2 with co-transporter of h in small intestine and kidney
   l-argininium(1+) [cytosol] + proton [extracellular space] + l-phenylalanine [extracellular space] → proton [cytosol] + l-phenylalanine [cytosol] + l-argininium(1+) [extracellular space]
   Genes: (Slc3a2 and Slc7a6) or (Slc3a2 and Slc7a7)

59. transport of pristanoylcoa from cytosol to peroxisomes.
   atp c10h12n5o13p3 [cytosol] + h2o [cytosol] + pristanoyl-coa; 2,6,10,14-tetramethylpentadecanoyl-coa [cytosol] → proton [cytosol] + phosphate [cytosol] + adp c10h12n5o10p2 [cytosol] + pristanoyl-coa; 2,6,10,14-tetramethylpentadecanoyl-coa [peroxisome]
   Genes: Abcd3 or Abcd4

60. transport of Prolylglycine by the apical PEPT1 amino acid transporters across the brush border cells of the enterocytes of the intestine and renal cells
   proton [extracellular space] + l-prolinylglycine [extracellular space] → proton [cytosol] + l-prolinylglycine [cytosol]
   Genes: Slc15a1

61. uptake of Rtotal2 by enterocytes
   atp c10h12n5o13p3 [cytosol] + coenzyme a [cytosol] + r total 2 position [extracellular space] → amp c10h12n5o7p [cytosol] + diphosphate [cytosol] + rtotal2coa c [cytosol]
   Genes: Slc27a4

62. uptake of Rtotal3 by enterocytes
   atp c10h12n5o13p3 [cytosol] + coenzyme a [cytosol] + r total 3 position [extracellular space] → amp c10h12n5o7p [cytosol] + diphosphate [cytosol] + rtotal3coa c [cytosol]
   Genes: Slc27a4

63. uptake of Rtotal by enterocytes
   atp c10h12n5o13p3 [cytosol] + coenzyme a [cytosol] + rtotal c [extracellular space] → amp c10h12n5o7p [cytosol] + diphosphate [cytosol] + rtotalcoa c [cytosol]
   Genes: Slc27a4

64. thioesterification of suberyl coa for release into cytosol
   h2o + suberyl-coa; octadioyl-coa → proton + coenzyme a + suberic acid  (peroxisome)
   Genes: LOC100761464

65. transport of suberic acid into cytosol (diffusion)
   suberic acid [peroxisome] ⇌ suberic acid [cytosol]

66. activation of suberic acid for formation of suberyl carnitine
   atp c10h12n5o13p3 + coenzyme a + suberic acid → amp c10h12n5o7p + diphosphate + suberyl-coa; octadioyl-coa  (cytosol)

67. production of suberylcarnitine
   suberyl-coa; octadioyl-coa + l-carnitine ⇌ coenzyme a + suberyl carnitine; octanedioyl carnitine  (cytosol)
   Genes: Cpt1c or Cpt1a or Cpt1b

68. transport of suberyl carnitine into cytosol
   suberyl carnitine; octanedioyl carnitine [peroxisome] ⇌ suberyl carnitine; octanedioyl carnitine [cytosol]
   Genes: Slc25a20

69. transport of phytanoylcoa from cytosol to peroxisomes.
   atp c10h12n5o13p3 [cytosol] + h2o [cytosol] + phytanoyl-coa(4-) [cytosol] → proton [cytosol] + phosphate [cytosol] + adp c10h12n5o10p2 [cytosol] + phytanoyl-coa(4-) [peroxisome]
   Genes: Abcd3

70. production of sebacoyl carnitine
   l-carnitine + sebacoyl coenzyme a ⇌ coenzyme a + sebacoyl carnitine; decanedioyl carnitin  (peroxisome)
   Genes: Crot

71. transport of sebacoyl carnitine into cytosol
   sebacoyl carnitine; decanedioyl carnitin [peroxisome] ⇌ sebacoyl carnitine; decanedioyl carnitin [cytosol]
   Genes: Slc25a20

72. production of sebacoylcarnitine
   l-carnitine + sebacoyl coenzyme a ⇌ coenzyme a + sebacoyl carnitine; decanedioyl carnitin  (cytosol)
   Genes: Cpt1c or Cpt1a or Cpt1b

73. thioesterification of sebacoylcoa for release into cytosol
   h2o + sebacoyl coenzyme a → proton + coenzyme a + sebacicacid  (peroxisome)
   Genes: LOC100761464

74. transport of sebacic acid into cytosol (diffusion)
   sebacicacid [peroxisome] ⇌ sebacicacid [cytosol]

75. activation of sebacic acidd
   atp c10h12n5o13p3 + coenzyme a + sebacicacid → amp c10h12n5o7p + diphosphate + sebacoyl coenzyme a  (cytosol)

76. production of suberyl carnitine
   l-carnitine + suberyl-coa; octadioyl-coa ⇌ coenzyme a + suberyl carnitine; octanedioyl carnitine  (peroxisome)
   Genes: Crot

77. production of succinyl carnitine
   l-carnitine + succinyl-coa ⇌ coenzyme a + succinyl carnitine  (peroxisome)
   Genes: Crot

78. transport of succinyl carnitine into cytosol
   succinyl carnitine [peroxisome] ⇌ succinyl carnitine [cytosol]
   Genes: Slc25a20

Boundary reactions, cytosol, leaves the system: beta-tocopherol; 2-keto-3-deoxy-d-glycero-d-galactononic acid; phytosphingosine-1-phosphate; indole-5,6-quinone; dna 5-methylcytosine.

Boundary reactions, endoplasmic reticulum, leaves the system: deacylated-(phosphoethanolaminyl-dimannosyl),(phosphoethanolaminyl)-mannosyl-glucosaminyl-acylphosphatidylinositol; deacylated-glycophosphatidylinositol (gpi)-anchored protein; ethanolamine phosphate c2h7no4p; xylalpha(1-3)glcbeta-ser53-egf-like domain of bovine factor ix(45-87); ({[(mannosyl),(phosphoethanolaminyl)]-dimannosyl},{phosphoethanolaminyl})-mannosyl-glucosaminyl-acylphosphatidylinositol-protein (m4b).

Boundary reactions, Golgi apparatus, leaves the system: (gal)1 (glcnac)1 (man)1 (ser/thr)1; (gal)2 (glcnac)2 (man)1 (ser/thr)1.

Boundary reactions, endoplasmic reticulum, both ways: protein-linked serine or threonine residue (o-glycosylation site).

Boundary reactions, extracellular space, both ways: 3-hydroxy tetradecenoyl-7-carnitine; (gal)1 (galnac)1 (glcnac)1 (ser/thr)1.

Boundary reactions, nucleus, leaves the system: ganglioside gm1.

Boundary reactions, lysosome, leaves the system: gd3.

Boundary reactions, mitochondrion, leaves the system: cob ii alamin c62h88con13o14p.

Subsystem: EXCHANGE/DEMAND/SINK